One subsystem of tarmodel2 (hongzhonglu/AlphaGEM), a genome-scale metabolic model of an organism or community that the file does not name: 170 reactions and 5 genes (part 2 of 2).

reaction | equation | compartment | EC | gene rule | PMID
IPC synthase (PI (1-16:0, 2-16:1) ceramide-2 (C26)) | ceramide-2 (C26) [Golgi apparatus] + 1-phosphatidyl-1D-myo-inositol (1-16:0, 2-16:1) [gm] -> inositol-P-ceramide B (C26) [Golgi apparatus] + diglyceride (1-16:0, 2-16:1) [gm] | several | 2.-.-.- | A0A1D8PEZ7 and O13332 | 18296751, 9092515
MIPC synthase | GDP-alpha-D-mannose + inositol-P-ceramide B (C26) -> GDP + H+ + mannosylinositol phosphorylceramide B (C26) | Golgi apparatus | 2.-.-.-, 2.4.-.- | A0A1D8PML3 and A0A1D8PIF7 | 12954640, 18296751
inositolphosphotransferase (PI (1-16:0, 2-16:1) MIPC-B (C26)) | mannosylinositol phosphorylceramide B (C26) [Golgi apparatus] + 1-phosphatidyl-1D-myo-inositol (1-16:0, 2-16:1) [gm] -> inositol phosphomannosylinositol phosphoceramide B (C26) [Golgi apparatus] + diglyceride (1-16:0, 2-16:1) [gm] | several | 2.-.-.- | A0A1D8PEJ5 | 18296751, 9368028
inositolphosphotransferase (PI (1-16:1, 2-16:1) MIPC-B (C26)) | mannosylinositol phosphorylceramide B (C26) [Golgi apparatus] + 1-phosphatidyl-1D-myo-inositol (1-16:1, 2-16:1) [gm] -> inositol phosphomannosylinositol phosphoceramide B (C26) [Golgi apparatus] + diglyceride (1-16:1, 2-16:1) [gm] | several | 2.-.-.- | A0A1D8PEJ5 | 18296751, 9368028
inositolphosphotransferase (PI (1-18:0, 2-16:1) MIPC-B (C26)) | mannosylinositol phosphorylceramide B (C26) [Golgi apparatus] + 1-phosphatidyl-1D-myo-inositol (1-18:0, 2-16:1) [gm] -> inositol phosphomannosylinositol phosphoceramide B (C26) [Golgi apparatus] + diglyceride (1-18:0, 2-16:1) [gm] | several | 2.-.-.- | A0A1D8PEJ5 | 18296751, 9368028
inositolphosphotransferase (PI (1-18:1, 2-16:1) MIPC-B (C26)) | mannosylinositol phosphorylceramide B (C26) [Golgi apparatus] + 1-phosphatidyl-1D-myo-inositol (1-18:1, 2-16:1) [gm] -> inositol phosphomannosylinositol phosphoceramide B (C26) [Golgi apparatus] + diglyceride (1-18:1, 2-16:1) [gm] | several | 2.-.-.- | A0A1D8PEJ5 | 18296751, 9368028
inositolphosphotransferase (PI (1-16:0, 2-18:1) MIPC-B (C26)) | mannosylinositol phosphorylceramide B (C26) [Golgi apparatus] + 1-phosphatidyl-1D-myo-inositol (1-16:0, 2-18:1) [gm] -> inositol phosphomannosylinositol phosphoceramide B (C26) [Golgi apparatus] + diglyceride (1-16:0, 2-18:1) [gm] | several | 2.-.-.- | A0A1D8PEJ5 | 18296751, 9368028
inositolphosphotransferase (PI (1-16:1, 2-18:1) MIPC-B (C26)) | mannosylinositol phosphorylceramide B (C26) [Golgi apparatus] + 1-phosphatidyl-1D-myo-inositol (1-16:1, 2-18:1) [gm] -> inositol phosphomannosylinositol phosphoceramide B (C26) [Golgi apparatus] + diglyceride (1-16:1, 2-18:1) [gm] | several | 2.-.-.- | A0A1D8PEJ5 | 18296751, 9368028
inositolphosphotransferase (PI (1-18:0, 2-18:1) MIPC-B (C26)) | mannosylinositol phosphorylceramide B (C26) [Golgi apparatus] + 1-phosphatidyl-1D-myo-inositol (1-18:0, 2-18:1) [gm] -> inositol phosphomannosylinositol phosphoceramide B (C26) [Golgi apparatus] + diglyceride (1-18:0, 2-18:1) [gm] | several | 2.-.-.- | A0A1D8PEJ5 | 18296751, 9368028
inositolphosphotransferase (PI (1-18:1, 2-18:1) MIPC-B (C26)) | mannosylinositol phosphorylceramide B (C26) [Golgi apparatus] + 1-phosphatidyl-1D-myo-inositol (1-18:1, 2-18:1) [gm] -> inositol phosphomannosylinositol phosphoceramide B (C26) [Golgi apparatus] + diglyceride (1-18:1, 2-18:1) [gm] | several | 2.-.-.- | A0A1D8PEJ5 | 18296751, 9368028
IPC synthase (PI (1-16:1, 2-16:1) ceramide-2 (C26)) | ceramide-2 (C26) [Golgi apparatus] + 1-phosphatidyl-1D-myo-inositol (1-16:1, 2-16:1) [gm] -> inositol-P-ceramide B (C26) [Golgi apparatus] + diglyceride (1-16:1, 2-16:1) [gm] | several | 2.-.-.- | A0A1D8PEZ7 and O13332 | 18296751, 9092515
IPC synthase (PI (1-18:0, 2-16:1) ceramide-2 (C26)) | ceramide-2 (C26) [Golgi apparatus] + 1-phosphatidyl-1D-myo-inositol (1-18:0, 2-16:1) [gm] -> inositol-P-ceramide B (C26) [Golgi apparatus] + diglyceride (1-18:0, 2-16:1) [gm] | several | 2.-.-.- | A0A1D8PEZ7 and O13332 | 18296751, 9092515
IPC synthase (PI (1-18:1, 2-16:1) ceramide-2 (C26)) | ceramide-2 (C26) [Golgi apparatus] + 1-phosphatidyl-1D-myo-inositol (1-18:1, 2-16:1) [gm] -> inositol-P-ceramide B (C26) [Golgi apparatus] + diglyceride (1-18:1, 2-16:1) [gm] | several | 2.-.-.- | A0A1D8PEZ7 and O13332 | 18296751, 9092515
IPC synthase (PI (1-16:0, 2-18:1) ceramide-2 (C26)) | ceramide-2 (C26) [Golgi apparatus] + 1-phosphatidyl-1D-myo-inositol (1-16:0, 2-18:1) [gm] -> inositol-P-ceramide B (C26) [Golgi apparatus] + diglyceride (1-16:0, 2-18:1) [gm] | several | 2.-.-.- | A0A1D8PEZ7 and O13332 | 18296751, 9092515
IPC synthase (PI (1-16:1, 2-18:1) ceramide-2 (C26)) | ceramide-2 (C26) [Golgi apparatus] + 1-phosphatidyl-1D-myo-inositol (1-16:1, 2-18:1) [gm] -> inositol-P-ceramide B (C26) [Golgi apparatus] + diglyceride (1-16:1, 2-18:1) [gm] | several | 2.-.-.- | A0A1D8PEZ7 and O13332 | 18296751, 9092515
IPC synthase (PI (1-18:0, 2-18:1) ceramide-2 (C26)) | ceramide-2 (C26) [Golgi apparatus] + 1-phosphatidyl-1D-myo-inositol (1-18:0, 2-18:1) [gm] -> inositol-P-ceramide B (C26) [Golgi apparatus] + diglyceride (1-18:0, 2-18:1) [gm] | several | 2.-.-.- | A0A1D8PEZ7 and O13332 | 18296751, 9092515
IPC synthase (PI (1-18:1, 2-18:1) ceramide-2 (C26)) | ceramide-2 (C26) [Golgi apparatus] + 1-phosphatidyl-1D-myo-inositol (1-18:1, 2-18:1) [gm] -> inositol-P-ceramide B (C26) [Golgi apparatus] + diglyceride (1-18:1, 2-18:1) [gm] | several | 2.-.-.- | A0A1D8PEZ7 and O13332 | 18296751, 9092515
IPC synthase (PI (1-16:0, 2-16:1) ceramide-3 (C24)) | ceramide-3 (C24) [Golgi apparatus] + 1-phosphatidyl-1D-myo-inositol (1-16:0, 2-16:1) [gm] -> inositol-P-ceramide C (C24) [Golgi apparatus] + diglyceride (1-16:0, 2-16:1) [gm] | several | 2.-.-.- | A0A1D8PEZ7 and O13332 | 18296751, 9092515
MIPC synthase | GDP-alpha-D-mannose + inositol-P-ceramide C (C24) -> GDP + H+ + mannosylinositol phosphorylceramide C (C24) | Golgi apparatus | 2.-.-.-, 2.4.-.- | A0A1D8PML3 and A0A1D8PIF7 | 12954640, 18296751
inositolphosphotransferase (PI (1-16:0, 2-16:1) MIPC-C (C24)) | mannosylinositol phosphorylceramide C (C24) [Golgi apparatus] + 1-phosphatidyl-1D-myo-inositol (1-16:0, 2-16:1) [gm] -> inositol phosphomannosylinositol phosphoceramide C (C24) [Golgi apparatus] + diglyceride (1-16:0, 2-16:1) [gm] | several | 2.-.-.- | A0A1D8PEJ5 | 18296751, 9368028
inositolphosphotransferase (PI (1-16:1, 2-16:1) MIPC-C (C24)) | mannosylinositol phosphorylceramide C (C24) [Golgi apparatus] + 1-phosphatidyl-1D-myo-inositol (1-16:1, 2-16:1) [gm] -> inositol phosphomannosylinositol phosphoceramide C (C24) [Golgi apparatus] + diglyceride (1-16:1, 2-16:1) [gm] | several | 2.-.-.- | A0A1D8PEJ5 | 18296751, 9368028
inositolphosphotransferase (PI (1-18:0, 2-16:1) MIPC-C (C24)) | mannosylinositol phosphorylceramide C (C24) [Golgi apparatus] + 1-phosphatidyl-1D-myo-inositol (1-18:0, 2-16:1) [gm] -> inositol phosphomannosylinositol phosphoceramide C (C24) [Golgi apparatus] + diglyceride (1-18:0, 2-16:1) [gm] | several | 2.-.-.- | A0A1D8PEJ5 | 18296751, 9368028
inositolphosphotransferase (PI (1-18:1, 2-16:1) MIPC-C (C24)) | mannosylinositol phosphorylceramide C (C24) [Golgi apparatus] + 1-phosphatidyl-1D-myo-inositol (1-18:1, 2-16:1) [gm] -> inositol phosphomannosylinositol phosphoceramide C (C24) [Golgi apparatus] + diglyceride (1-18:1, 2-16:1) [gm] | several | 2.-.-.- | A0A1D8PEJ5 | 18296751, 9368028
inositolphosphotransferase (PI (1-16:0, 2-18:1) MIPC-C (C24)) | mannosylinositol phosphorylceramide C (C24) [Golgi apparatus] + 1-phosphatidyl-1D-myo-inositol (1-16:0, 2-18:1) [gm] -> inositol phosphomannosylinositol phosphoceramide C (C24) [Golgi apparatus] + diglyceride (1-16:0, 2-18:1) [gm] | several | 2.-.-.- | A0A1D8PEJ5 | 18296751, 9368028
inositolphosphotransferase (PI (1-16:1, 2-18:1) MIPC-C (C24)) | mannosylinositol phosphorylceramide C (C24) [Golgi apparatus] + 1-phosphatidyl-1D-myo-inositol (1-16:1, 2-18:1) [gm] -> inositol phosphomannosylinositol phosphoceramide C (C24) [Golgi apparatus] + diglyceride (1-16:1, 2-18:1) [gm] | several | 2.-.-.- | A0A1D8PEJ5 | 18296751, 9368028
inositolphosphotransferase (PI (1-18:0, 2-18:1) MIPC-C (C24)) | mannosylinositol phosphorylceramide C (C24) [Golgi apparatus] + 1-phosphatidyl-1D-myo-inositol (1-18:0, 2-18:1) [gm] -> inositol phosphomannosylinositol phosphoceramide C (C24) [Golgi apparatus] + diglyceride (1-18:0, 2-18:1) [gm] | several | 2.-.-.- | A0A1D8PEJ5 | 18296751, 9368028
inositolphosphotransferase (PI (1-18:1, 2-18:1) MIPC-C (C24)) | mannosylinositol phosphorylceramide C (C24) [Golgi apparatus] + 1-phosphatidyl-1D-myo-inositol (1-18:1, 2-18:1) [gm] -> inositol phosphomannosylinositol phosphoceramide C (C24) [Golgi apparatus] + diglyceride (1-18:1, 2-18:1) [gm] | several | 2.-.-.- | A0A1D8PEJ5 | 18296751, 9368028
IPC synthase (PI (1-16:1, 2-16:1) ceramide-3 (C24)) | ceramide-3 (C24) [Golgi apparatus] + 1-phosphatidyl-1D-myo-inositol (1-16:1, 2-16:1) [gm] -> inositol-P-ceramide C (C24) [Golgi apparatus] + diglyceride (1-16:1, 2-16:1) [gm] | several | 2.-.-.- | A0A1D8PEZ7 and O13332 | 18296751, 9092515
IPC synthase (PI (1-18:0, 2-16:1) ceramide-3 (C24)) | ceramide-3 (C24) [Golgi apparatus] + 1-phosphatidyl-1D-myo-inositol (1-18:0, 2-16:1) [gm] -> inositol-P-ceramide C (C24) [Golgi apparatus] + diglyceride (1-18:0, 2-16:1) [gm] | several | 2.-.-.- | A0A1D8PEZ7 and O13332 | 18296751, 9092515
IPC synthase (PI (1-18:1, 2-16:1) ceramide-3 (C24)) | ceramide-3 (C24) [Golgi apparatus] + 1-phosphatidyl-1D-myo-inositol (1-18:1, 2-16:1) [gm] -> inositol-P-ceramide C (C24) [Golgi apparatus] + diglyceride (1-18:1, 2-16:1) [gm] | several | 2.-.-.- | A0A1D8PEZ7 and O13332 | 18296751, 9092515
IPC synthase (PI (1-16:0, 2-18:1) ceramide-3 (C24)) | ceramide-3 (C24) [Golgi apparatus] + 1-phosphatidyl-1D-myo-inositol (1-16:0, 2-18:1) [gm] -> inositol-P-ceramide C (C24) [Golgi apparatus] + diglyceride (1-16:0, 2-18:1) [gm] | several | 2.-.-.- | A0A1D8PEZ7 and O13332 | 18296751, 9092515
IPC synthase (PI (1-16:1, 2-18:1) ceramide-3 (C24)) | ceramide-3 (C24) [Golgi apparatus] + 1-phosphatidyl-1D-myo-inositol (1-16:1, 2-18:1) [gm] -> inositol-P-ceramide C (C24) [Golgi apparatus] + diglyceride (1-16:1, 2-18:1) [gm] | several | 2.-.-.- | A0A1D8PEZ7 and O13332 | 18296751, 9092515
IPC synthase (PI (1-18:0, 2-18:1) ceramide-3 (C24)) | ceramide-3 (C24) [Golgi apparatus] + 1-phosphatidyl-1D-myo-inositol (1-18:0, 2-18:1) [gm] -> inositol-P-ceramide C (C24) [Golgi apparatus] + diglyceride (1-18:0, 2-18:1) [gm] | several | 2.-.-.- | A0A1D8PEZ7 and O13332 | 18296751, 9092515
IPC synthase (PI (1-18:1, 2-18:1) ceramide-3 (C24)) | ceramide-3 (C24) [Golgi apparatus] + 1-phosphatidyl-1D-myo-inositol (1-18:1, 2-18:1) [gm] -> inositol-P-ceramide C (C24) [Golgi apparatus] + diglyceride (1-18:1, 2-18:1) [gm] | several | 2.-.-.- | A0A1D8PEZ7 and O13332 | 18296751, 9092515
IPC synthase (PI (1-16:0, 2-16:1) ceramide-3 (C26)) | ceramide-3 (C26) [Golgi apparatus] + 1-phosphatidyl-1D-myo-inositol (1-16:0, 2-16:1) [gm] -> inositol-P-ceramide C (C26) [Golgi apparatus] + diglyceride (1-16:0, 2-16:1) [gm] | several | 2.-.-.- | A0A1D8PEZ7 and O13332 | 18296751, 9092515
MIPC synthase | GDP-alpha-D-mannose + inositol-P-ceramide C (C26) -> GDP + H+ + mannosylinositol phosphorylceramide C (C26) | Golgi apparatus | 2.-.-.-, 2.4.-.- | A0A1D8PML3 and A0A1D8PIF7 | 12954640, 18296751
inositolphosphotransferase (PI (1-16:0, 2-16:1) MIPC-C (C26)) | mannosylinositol phosphorylceramide C (C26) [Golgi apparatus] + 1-phosphatidyl-1D-myo-inositol (1-16:0, 2-16:1) [gm] -> inositol phosphomannosylinositol phosphoceramide C (C26) [Golgi apparatus] + diglyceride (1-16:0, 2-16:1) [gm] | several | 2.-.-.- | A0A1D8PEJ5 | 18296751, 9368028
inositolphosphotransferase (PI (1-16:1, 2-16:1) MIPC-C (C26)) | mannosylinositol phosphorylceramide C (C26) [Golgi apparatus] + 1-phosphatidyl-1D-myo-inositol (1-16:1, 2-16:1) [gm] -> inositol phosphomannosylinositol phosphoceramide C (C26) [Golgi apparatus] + diglyceride (1-16:1, 2-16:1) [gm] | several | 2.-.-.- | A0A1D8PEJ5 | 18296751, 9368028
inositolphosphotransferase (PI (1-18:0, 2-16:1) MIPC-C (C26)) | mannosylinositol phosphorylceramide C (C26) [Golgi apparatus] + 1-phosphatidyl-1D-myo-inositol (1-18:0, 2-16:1) [gm] -> inositol phosphomannosylinositol phosphoceramide C (C26) [Golgi apparatus] + diglyceride (1-18:0, 2-16:1) [gm] | several | 2.-.-.- | A0A1D8PEJ5 | 18296751, 9368028
inositolphosphotransferase (PI (1-18:1, 2-16:1) MIPC-C (C26)) | mannosylinositol phosphorylceramide C (C26) [Golgi apparatus] + 1-phosphatidyl-1D-myo-inositol (1-18:1, 2-16:1) [gm] -> inositol phosphomannosylinositol phosphoceramide C (C26) [Golgi apparatus] + diglyceride (1-18:1, 2-16:1) [gm] | several | 2.-.-.- | A0A1D8PEJ5 | 18296751, 9368028
inositolphosphotransferase (PI (1-16:0, 2-18:1) MIPC-C (C26)) | mannosylinositol phosphorylceramide C (C26) [Golgi apparatus] + 1-phosphatidyl-1D-myo-inositol (1-16:0, 2-18:1) [gm] -> inositol phosphomannosylinositol phosphoceramide C (C26) [Golgi apparatus] + diglyceride (1-16:0, 2-18:1) [gm] | several | 2.-.-.- | A0A1D8PEJ5 | 18296751, 9368028
inositolphosphotransferase (PI (1-16:1, 2-18:1) MIPC-C (C26)) | mannosylinositol phosphorylceramide C (C26) [Golgi apparatus] + 1-phosphatidyl-1D-myo-inositol (1-16:1, 2-18:1) [gm] -> inositol phosphomannosylinositol phosphoceramide C (C26) [Golgi apparatus] + diglyceride (1-16:1, 2-18:1) [gm] | several | 2.-.-.- | A0A1D8PEJ5 | 18296751, 9368028
inositolphosphotransferase (PI (1-18:0, 2-18:1) MIPC-C (C26)) | mannosylinositol phosphorylceramide C (C26) [Golgi apparatus] + 1-phosphatidyl-1D-myo-inositol (1-18:0, 2-18:1) [gm] -> inositol phosphomannosylinositol phosphoceramide C (C26) [Golgi apparatus] + diglyceride (1-18:0, 2-18:1) [gm] | several | 2.-.-.- | A0A1D8PEJ5 | 18296751, 9368028
inositolphosphotransferase (PI (1-18:1, 2-18:1) MIPC-C (C26)) | mannosylinositol phosphorylceramide C (C26) [Golgi apparatus] + 1-phosphatidyl-1D-myo-inositol (1-18:1, 2-18:1) [gm] -> inositol phosphomannosylinositol phosphoceramide C (C26) [Golgi apparatus] + diglyceride (1-18:1, 2-18:1) [gm] | several | 2.-.-.- | A0A1D8PEJ5 | 18296751, 9368028
IPC synthase (PI (1-16:1, 2-16:1) ceramide-3 (C26)) | ceramide-3 (C26) [Golgi apparatus] + 1-phosphatidyl-1D-myo-inositol (1-16:1, 2-16:1) [gm] -> inositol-P-ceramide C (C26) [Golgi apparatus] + diglyceride (1-16:1, 2-16:1) [gm] | several | 2.-.-.- | A0A1D8PEZ7 and O13332 | 18296751, 9092515
IPC synthase (PI (1-18:0, 2-16:1) ceramide-3 (C26)) | ceramide-3 (C26) [Golgi apparatus] + 1-phosphatidyl-1D-myo-inositol (1-18:0, 2-16:1) [gm] -> inositol-P-ceramide C (C26) [Golgi apparatus] + diglyceride (1-18:0, 2-16:1) [gm] | several | 2.-.-.- | A0A1D8PEZ7 and O13332 | 18296751, 9092515
IPC synthase (PI (1-18:1, 2-16:1) ceramide-3 (C26)) | ceramide-3 (C26) [Golgi apparatus] + 1-phosphatidyl-1D-myo-inositol (1-18:1, 2-16:1) [gm] -> inositol-P-ceramide C (C26) [Golgi apparatus] + diglyceride (1-18:1, 2-16:1) [gm] | several | 2.-.-.- | A0A1D8PEZ7 and O13332 | 18296751, 9092515
IPC synthase (PI (1-16:0, 2-18:1) ceramide-3 (C26)) | ceramide-3 (C26) [Golgi apparatus] + 1-phosphatidyl-1D-myo-inositol (1-16:0, 2-18:1) [gm] -> inositol-P-ceramide C (C26) [Golgi apparatus] + diglyceride (1-16:0, 2-18:1) [gm] | several | 2.-.-.- | A0A1D8PEZ7 and O13332 | 18296751, 9092515
IPC synthase (PI (1-16:1, 2-18:1) ceramide-3 (C26)) | ceramide-3 (C26) [Golgi apparatus] + 1-phosphatidyl-1D-myo-inositol (1-16:1, 2-18:1) [gm] -> inositol-P-ceramide C (C26) [Golgi apparatus] + diglyceride (1-16:1, 2-18:1) [gm] | several | 2.-.-.- | A0A1D8PEZ7 and O13332 | 18296751, 9092515
IPC synthase (PI (1-18:0, 2-18:1) ceramide-3 (C26)) | ceramide-3 (C26) [Golgi apparatus] + 1-phosphatidyl-1D-myo-inositol (1-18:0, 2-18:1) [gm] -> inositol-P-ceramide C (C26) [Golgi apparatus] + diglyceride (1-18:0, 2-18:1) [gm] | several | 2.-.-.- | A0A1D8PEZ7 and O13332 | 18296751, 9092515
IPC synthase (PI (1-18:1, 2-18:1) ceramide-3 (C26)) | ceramide-3 (C26) [Golgi apparatus] + 1-phosphatidyl-1D-myo-inositol (1-18:1, 2-18:1) [gm] -> inositol-P-ceramide C (C26) [Golgi apparatus] + diglyceride (1-18:1, 2-18:1) [gm] | several | 2.-.-.- | A0A1D8PEZ7 and O13332 | 18296751, 9092515
IPC synthase (PI (1-16:0, 2-16:1) ceramide-4 (C24)) | ceramide-4 (C24) [Golgi apparatus] + 1-phosphatidyl-1D-myo-inositol (1-16:0, 2-16:1) [gm] -> inositol-P-ceramide D (C24) [Golgi apparatus] + diglyceride (1-16:0, 2-16:1) [gm] | several | 2.-.-.- | A0A1D8PEZ7 and O13332 | 18296751, 9092515
MIPC synthase | GDP-alpha-D-mannose + inositol-P-ceramide D (C24) -> GDP + H+ + mannosylinositol phosphorylceramide D (C24) | Golgi apparatus | 2.-.-.-, 2.4.-.- | A0A1D8PML3 and A0A1D8PIF7 | 12954640, 18296751
inositolphosphotransferase (PI (1-16:0, 2-16:1) MIPC-D (C24)) | mannosylinositol phosphorylceramide D (C24) [Golgi apparatus] + 1-phosphatidyl-1D-myo-inositol (1-16:0, 2-16:1) [gm] -> inositol phosphomannosylinositol phosphoceramide D (C24) [Golgi apparatus] + diglyceride (1-16:0, 2-16:1) [gm] | several | 2.-.-.- | A0A1D8PEJ5 | 18296751, 9368028
inositolphosphotransferase (PI (1-16:1, 2-16:1) MIPC-D (C24)) | mannosylinositol phosphorylceramide D (C24) [Golgi apparatus] + 1-phosphatidyl-1D-myo-inositol (1-16:1, 2-16:1) [gm] -> inositol phosphomannosylinositol phosphoceramide D (C24) [Golgi apparatus] + diglyceride (1-16:1, 2-16:1) [gm] | several | 2.-.-.- | A0A1D8PEJ5 | 18296751, 9368028
inositolphosphotransferase (PI (1-18:0, 2-16:1) MIPC-D (C24)) | mannosylinositol phosphorylceramide D (C24) [Golgi apparatus] + 1-phosphatidyl-1D-myo-inositol (1-18:0, 2-16:1) [gm] -> inositol phosphomannosylinositol phosphoceramide D (C24) [Golgi apparatus] + diglyceride (1-18:0, 2-16:1) [gm] | several | 2.-.-.- | A0A1D8PEJ5 | 18296751, 9368028
inositolphosphotransferase (PI (1-18:1, 2-16:1) MIPC-D (C24)) | mannosylinositol phosphorylceramide D (C24) [Golgi apparatus] + 1-phosphatidyl-1D-myo-inositol (1-18:1, 2-16:1) [gm] -> inositol phosphomannosylinositol phosphoceramide D (C24) [Golgi apparatus] + diglyceride (1-18:1, 2-16:1) [gm] | several | 2.-.-.- | A0A1D8PEJ5 | 18296751, 9368028
inositolphosphotransferase (PI (1-16:0, 2-18:1) MIPC-D (C24)) | mannosylinositol phosphorylceramide D (C24) [Golgi apparatus] + 1-phosphatidyl-1D-myo-inositol (1-16:0, 2-18:1) [gm] -> inositol phosphomannosylinositol phosphoceramide D (C24) [Golgi apparatus] + diglyceride (1-16:0, 2-18:1) [gm] | several | 2.-.-.- | A0A1D8PEJ5 | 18296751, 9368028
inositolphosphotransferase (PI (1-16:1, 2-18:1) MIPC-D (C24)) | mannosylinositol phosphorylceramide D (C24) [Golgi apparatus] + 1-phosphatidyl-1D-myo-inositol (1-16:1, 2-18:1) [gm] -> inositol phosphomannosylinositol phosphoceramide D (C24) [Golgi apparatus] + diglyceride (1-16:1, 2-18:1) [gm] | several | 2.-.-.- | A0A1D8PEJ5 | 18296751, 9368028
inositolphosphotransferase (PI (1-18:0, 2-18:1) MIPC-D (C24)) | mannosylinositol phosphorylceramide D (C24) [Golgi apparatus] + 1-phosphatidyl-1D-myo-inositol (1-18:0, 2-18:1) [gm] -> inositol phosphomannosylinositol phosphoceramide D (C24) [Golgi apparatus] + diglyceride (1-18:0, 2-18:1) [gm] | several | 2.-.-.- | A0A1D8PEJ5 | 18296751, 9368028
inositolphosphotransferase (PI (1-18:1, 2-18:1) MIPC-D (C24)) | mannosylinositol phosphorylceramide D (C24) [Golgi apparatus] + 1-phosphatidyl-1D-myo-inositol (1-18:1, 2-18:1) [gm] -> inositol phosphomannosylinositol phosphoceramide D (C24) [Golgi apparatus] + diglyceride (1-18:1, 2-18:1) [gm] | several | 2.-.-.- | A0A1D8PEJ5 | 18296751, 9368028
IPC synthase (PI (1-16:1, 2-16:1) ceramide-4 (C24)) | ceramide-4 (C24) [Golgi apparatus] + 1-phosphatidyl-1D-myo-inositol (1-16:1, 2-16:1) [gm] -> inositol-P-ceramide D (C24) [Golgi apparatus] + diglyceride (1-16:1, 2-16:1) [gm] | several | 2.-.-.- | A0A1D8PEZ7 and O13332 | 18296751, 9092515
IPC synthase (PI (1-18:0, 2-16:1) ceramide-4 (C24)) | ceramide-4 (C24) [Golgi apparatus] + 1-phosphatidyl-1D-myo-inositol (1-18:0, 2-16:1) [gm] -> inositol-P-ceramide D (C24) [Golgi apparatus] + diglyceride (1-18:0, 2-16:1) [gm] | several | 2.-.-.- | A0A1D8PEZ7 and O13332 | 18296751, 9092515
IPC synthase (PI (1-18:1, 2-16:1) ceramide-4 (C24)) | ceramide-4 (C24) [Golgi apparatus] + 1-phosphatidyl-1D-myo-inositol (1-18:1, 2-16:1) [gm] -> inositol-P-ceramide D (C24) [Golgi apparatus] + diglyceride (1-18:1, 2-16:1) [gm] | several | 2.-.-.- | A0A1D8PEZ7 and O13332 | 18296751, 9092515
IPC synthase (PI (1-16:0, 2-18:1) ceramide-4 (C24)) | ceramide-4 (C24) [Golgi apparatus] + 1-phosphatidyl-1D-myo-inositol (1-16:0, 2-18:1) [gm] -> inositol-P-ceramide D (C24) [Golgi apparatus] + diglyceride (1-16:0, 2-18:1) [gm] | several | 2.-.-.- | A0A1D8PEZ7 and O13332 | 18296751, 9092515
IPC synthase (PI (1-16:1, 2-18:1) ceramide-4 (C24)) | ceramide-4 (C24) [Golgi apparatus] + 1-phosphatidyl-1D-myo-inositol (1-16:1, 2-18:1) [gm] -> inositol-P-ceramide D (C24) [Golgi apparatus] + diglyceride (1-16:1, 2-18:1) [gm] | several | 2.-.-.- | A0A1D8PEZ7 and O13332 | 18296751, 9092515
IPC synthase (PI (1-18:0, 2-18:1) ceramide-4 (C24)) | ceramide-4 (C24) [Golgi apparatus] + 1-phosphatidyl-1D-myo-inositol (1-18:0, 2-18:1) [gm] -> inositol-P-ceramide D (C24) [Golgi apparatus] + diglyceride (1-18:0, 2-18:1) [gm] | several | 2.-.-.- | A0A1D8PEZ7 and O13332 | 18296751, 9092515
IPC synthase (PI (1-18:1, 2-18:1) ceramide-4 (C24)) | ceramide-4 (C24) [Golgi apparatus] + 1-phosphatidyl-1D-myo-inositol (1-18:1, 2-18:1) [gm] -> inositol-P-ceramide D (C24) [Golgi apparatus] + diglyceride (1-18:1, 2-18:1) [gm] | several | 2.-.-.- | A0A1D8PEZ7 and O13332 | 18296751, 9092515
IPC synthase (PI (1-16:0, 2-16:1) ceramide-4 (C26)) | ceramide-4 (C26) [Golgi apparatus] + 1-phosphatidyl-1D-myo-inositol (1-16:0, 2-16:1) [gm] -> inositol-P-ceramide D (C26) [Golgi apparatus] + diglyceride (1-16:0, 2-16:1) [gm] | several | 2.-.-.- | A0A1D8PEZ7 and O13332 | 18296751, 9092515
MIPC synthase | GDP-alpha-D-mannose + inositol-P-ceramide D (C26) -> GDP + H+ + mannosylinositol phosphorylceramide D (C26) | Golgi apparatus | 2.-.-.-, 2.4.-.- | A0A1D8PML3 and A0A1D8PIF7 | 12954640, 18296751
inositolphosphotransferase (PI (1-16:0, 2-16:1) MIPC-D (C26)) | mannosylinositol phosphorylceramide D (C26) [Golgi apparatus] + 1-phosphatidyl-1D-myo-inositol (1-16:0, 2-16:1) [gm] -> inositol phosphomannosylinositol phosphoceramide D (C26) [Golgi apparatus] + diglyceride (1-16:0, 2-16:1) [gm] | several | 2.-.-.- | A0A1D8PEJ5 | 18296751, 9368028
inositolphosphotransferase (PI (1-16:1, 2-16:1) MIPC-D (C26)) | mannosylinositol phosphorylceramide D (C26) [Golgi apparatus] + 1-phosphatidyl-1D-myo-inositol (1-16:1, 2-16:1) [gm] -> inositol phosphomannosylinositol phosphoceramide D (C26) [Golgi apparatus] + diglyceride (1-16:1, 2-16:1) [gm] | several | 2.-.-.- | A0A1D8PEJ5 | 18296751, 9368028
inositolphosphotransferase (PI (1-18:0, 2-16:1) MIPC-D (C26)) | mannosylinositol phosphorylceramide D (C26) [Golgi apparatus] + 1-phosphatidyl-1D-myo-inositol (1-18:0, 2-16:1) [gm] -> inositol phosphomannosylinositol phosphoceramide D (C26) [Golgi apparatus] + diglyceride (1-18:0, 2-16:1) [gm] | several | 2.-.-.- | A0A1D8PEJ5 | 18296751, 9368028
inositolphosphotransferase (PI (1-18:1, 2-16:1) MIPC-D (C26)) | mannosylinositol phosphorylceramide D (C26) [Golgi apparatus] + 1-phosphatidyl-1D-myo-inositol (1-18:1, 2-16:1) [gm] -> inositol phosphomannosylinositol phosphoceramide D (C26) [Golgi apparatus] + diglyceride (1-18:1, 2-16:1) [gm] | several | 2.-.-.- | A0A1D8PEJ5 | 18296751, 9368028
inositolphosphotransferase (PI (1-16:0, 2-18:1) MIPC-D (C26)) | mannosylinositol phosphorylceramide D (C26) [Golgi apparatus] + 1-phosphatidyl-1D-myo-inositol (1-16:0, 2-18:1) [gm] -> inositol phosphomannosylinositol phosphoceramide D (C26) [Golgi apparatus] + diglyceride (1-16:0, 2-18:1) [gm] | several | 2.-.-.- | A0A1D8PEJ5 | 18296751, 9368028
inositolphosphotransferase (PI (1-16:1, 2-18:1) MIPC-D (C26)) | mannosylinositol phosphorylceramide D (C26) [Golgi apparatus] + 1-phosphatidyl-1D-myo-inositol (1-16:1, 2-18:1) [gm] -> inositol phosphomannosylinositol phosphoceramide D (C26) [Golgi apparatus] + diglyceride (1-16:1, 2-18:1) [gm] | several | 2.-.-.- | A0A1D8PEJ5 | 18296751, 9368028
inositolphosphotransferase (PI (1-18:0, 2-18:1) MIPC-D (C26)) | mannosylinositol phosphorylceramide D (C26) [Golgi apparatus] + 1-phosphatidyl-1D-myo-inositol (1-18:0, 2-18:1) [gm] -> inositol phosphomannosylinositol phosphoceramide D (C26) [Golgi apparatus] + diglyceride (1-18:0, 2-18:1) [gm] | several | 2.-.-.- | A0A1D8PEJ5 | 18296751, 9368028
inositolphosphotransferase (PI (1-18:1, 2-18:1) MIPC-D (C26)) | mannosylinositol phosphorylceramide D (C26) [Golgi apparatus] + 1-phosphatidyl-1D-myo-inositol (1-18:1, 2-18:1) [gm] -> inositol phosphomannosylinositol phosphoceramide D (C26) [Golgi apparatus] + diglyceride (1-18:1, 2-18:1) [gm] | several | 2.-.-.- | A0A1D8PEJ5 | 18296751, 9368028
IPC synthase (PI (1-16:1, 2-16:1) ceramide-4 (C26)) | ceramide-4 (C26) [Golgi apparatus] + 1-phosphatidyl-1D-myo-inositol (1-16:1, 2-16:1) [gm] -> inositol-P-ceramide D (C26) [Golgi apparatus] + diglyceride (1-16:1, 2-16:1) [gm] | several | 2.-.-.- | A0A1D8PEZ7 and O13332 | 18296751, 9092515
IPC synthase (PI (1-18:0, 2-16:1) ceramide-4 (C26)) | ceramide-4 (C26) [Golgi apparatus] + 1-phosphatidyl-1D-myo-inositol (1-18:0, 2-16:1) [gm] -> inositol-P-ceramide D (C26) [Golgi apparatus] + diglyceride (1-18:0, 2-16:1) [gm] | several | 2.-.-.- | A0A1D8PEZ7 and O13332 | 18296751, 9092515
IPC synthase (PI (1-18:1, 2-16:1) ceramide-4 (C26)) | ceramide-4 (C26) [Golgi apparatus] + 1-phosphatidyl-1D-myo-inositol (1-18:1, 2-16:1) [gm] -> inositol-P-ceramide D (C26) [Golgi apparatus] + diglyceride (1-18:1, 2-16:1) [gm] | several | 2.-.-.- | A0A1D8PEZ7 and O13332 | 18296751, 9092515
IPC synthase (PI (1-16:0, 2-18:1) ceramide-4 (C26)) | ceramide-4 (C26) [Golgi apparatus] + 1-phosphatidyl-1D-myo-inositol (1-16:0, 2-18:1) [gm] -> inositol-P-ceramide D (C26) [Golgi apparatus] + diglyceride (1-16:0, 2-18:1) [gm] | several | 2.-.-.- | A0A1D8PEZ7 and O13332 | 18296751, 9092515
IPC synthase (PI (1-16:1, 2-18:1) ceramide-4 (C26)) | ceramide-4 (C26) [Golgi apparatus] + 1-phosphatidyl-1D-myo-inositol (1-16:1, 2-18:1) [gm] -> inositol-P-ceramide D (C26) [Golgi apparatus] + diglyceride (1-16:1, 2-18:1) [gm] | several | 2.-.-.- | A0A1D8PEZ7 and O13332 | 18296751, 9092515
IPC synthase (PI (1-18:0, 2-18:1) ceramide-4 (C26)) | ceramide-4 (C26) [Golgi apparatus] + 1-phosphatidyl-1D-myo-inositol (1-18:0, 2-18:1) [gm] -> inositol-P-ceramide D (C26) [Golgi apparatus] + diglyceride (1-18:0, 2-18:1) [gm] | several | 2.-.-.- | A0A1D8PEZ7 and O13332 | 18296751, 9092515
IPC synthase (PI (1-18:1, 2-18:1) ceramide-4 (C26)) | ceramide-4 (C26) [Golgi apparatus] + 1-phosphatidyl-1D-myo-inositol (1-18:1, 2-18:1) [gm] -> inositol-P-ceramide D (C26) [Golgi apparatus] + diglyceride (1-18:1, 2-18:1) [gm] | several | 2.-.-.- | A0A1D8PEZ7 and O13332 | 18296751, 9092515

Subsystem: Sphingoglycolipid metabolism